One subsystem of Post-synaptic neuron GSMM (SchroederLabWSU/ecMMU1868-TPS), a genome-scale metabolic model of Mus musculus: 263 reactions and 13 genes (part 1 of 2).

reaction | equation | compartment | EC | gene rule | PMID
Transport of 3-Hydroxy-Adipate, Peroxisomal | 3-Hydroxy-Adipate [peroxisome] → 3-Hydroxy-Adipate [cytoplasm] | several | - | - | -
Transportof 3-Hydroxy-Sebacic Acid, Peroxisomal | 3-Hydroxy-Sebacic Acid [peroxisome] → 3-Hydroxy-Sebacic Acid [cytoplasm] | several | - | - | -
Transport of 3-Hydoxy-Suberic Acid, Peroxisomal | 3-Hydoxy-Suberic Acid [peroxisome] → 3-Hydoxy-Suberic Acid [cytoplasm] | several | - | - | -
ADP transporter, peroxisomal | ADP [cytoplasm] → ADP [peroxisome] | several | - | - | -
ADP transporter, peroxisomal (reversible) | ADP [peroxisome] → ADP [cytoplasm] | several | - | - | -
AMP transporter, peroxisome | AMP [cytoplasm] → AMP [peroxisome] | several | - | - | -
AMP transporter, peroxisome (reversible) | AMP [peroxisome] → AMP [cytoplasm] | several | - | - | -
ATP transporter, peroxisomal | ATP [cytoplasm] → ATP [peroxisome] | several | - | - | -
ATP transporter, peroxisomal (reversible) | ATP [peroxisome] → ATP [cytoplasm] | several | - | - | -
CO2 peroxisomal transport | CO2 [cytoplasm] → CO2 [peroxisome] | several | - | - | -
CO2 peroxisomal transport (reversible) | CO2 [peroxisome] → CO2 [cytoplasm] | several | - | - | -
Coenzyme A transport, peroxisomal | CoA [cytoplasm] → CoA [peroxisome] | several | - | - | -
Coenzyme A transport, peroxisomal (reversible) | CoA [peroxisome] → CoA [cytoplasm] | several | - | - | -
Transport of 13-Docosenoylcoa into Peroxisomes | ATP [cytoplasm] + 13-Docosenoyl Coenzyme A [cytoplasm] + H2O [cytoplasm] + 0.0505302 prot_P48410 [cytoplasm] + 0.0159321 prot_Q3UYE0 [cytoplasm] → ADP [cytoplasm] + 13-Docosenoyl Coenzyme A [peroxisome] + H+ [cytoplasm] + Orthophosphate [cytoplasm] | several | - | Abcd1 and Abcd2 | -
Transport of behenoylcoa into peroxisomes | ATP [cytoplasm] + Docosanoyl Coenzyme A [cytoplasm] + H2O [cytoplasm] + 3.43007 prot_P48410 [cytoplasm] + 1.08149 prot_Q3UYE0 [cytoplasm] → ADP [cytoplasm] + Docosanoyl Coenzyme A [peroxisome] + H+ [cytoplasm] + Orthophosphate [cytoplasm] | several | - | Abcd1 and Abcd2 | -
FADH2 transport, glyoxysome | FADH2 [cytoplasm] → FADH2 [peroxisome] | several | - | - | -
FADH2 transport, glyoxysome (reversible) | FADH2 [peroxisome] → FADH2 [cytoplasm] | several | - | - | -
FAD transport by free diffusion, glyoxysome | FAD [cytoplasm] → FAD [peroxisome] | several | - | - | -
FAD transport by free diffusion, glyoxysome (reversible) | FAD [peroxisome] → FAD [cytoplasm] | several | - | - | -
Glycolate transport, glyoxysome | Glycolate [cytoplasm] → Glycolate [peroxisome] | several | - | - | -
Hydrogen peroxide transport via diffusion, glyoxysome | Hydrogen Peroxide [cytoplasm] → Hydrogen Peroxide [peroxisome] | several | - | - | -
Hydrogen peroxide transport via diffusion, glyoxysome (reversible) | Hydrogen Peroxide [peroxisome] → Hydrogen Peroxide [cytoplasm] | several | - | - | -
H2O transport  peroxisomal | H2O [cytoplasm] → H2O [peroxisome] | several | - | - | -
H2O transport  peroxisomal (reversible) | H2O [peroxisome] → H2O [cytoplasm] | several | - | - | -
Cholate Coenzyme A Ligase | Cholate [peroxisome] + 157.146 prot_Q4LDG0 [cytoplasm] → Cholate [cytoplasm] | several | - | Slc27a5 | -
Cholate Coenzyme A Ligase | Cholate [peroxisome] + 7.84706 prot_O35488 [cytoplasm] → Cholate [cytoplasm] | several | - | Slc27a2 | -
HMR 1758 | 25(R)Tetrahca Coenzyme A [cytoplasm] → 25(R)Tetrahca Coenzyme A [peroxisome] | several | - | - | -
HMR 1759 | 3,7,24Thca Coenzyme A [cytoplasm] → 3,7,24Thca Coenzyme A [peroxisome] | several | - | - | -
HMR 3023 | 17Z-Hexacosenoyl Coenzyme A [cytoplasm] + 0.0505302 prot_P48410 [cytoplasm] → 17Z-Hexacosenoyl Coenzyme A [peroxisome] | several | - | Abcd1 | -
HMR 3478 | Phytanate [cytoplasm] → Phytanate [peroxisome] | several | - | - | -
Hypoxanthine diffusion in peroxisome | Hypoxanthine [cytoplasm] → Hypoxanthine [peroxisome] | several | - | - | -
H transporter, peroxisome | H+ [cytoplasm] → H+ [peroxisome] | several | - | - | -
H transporter, peroxisome (reversible) | H+ [peroxisome] → H+ [cytoplasm] | several | - | - | -
L-lysine transport, peroxisomal (irreversible) | L-Lysine [cytoplasm] → L-Lysine [peroxisome] | several | - | - | -
NADH transporter, peroxisome | NADH [cytoplasm] → NADH [peroxisome] | several | - | - | -
NADPH transport, glyoxysome | NADPH [cytoplasm] → NADPH [peroxisome] | several | - | - | -
NADP transport, glyoxysome | NADP+ [peroxisome] → NADP+ [cytoplasm] | several | - | - | -
Nad transport, glycosomal | NAD+ [peroxisome] → NAD+ [cytoplasm] | several | - | - | -
Nad transport, glycosomal (reversible) | NAD+ [cytoplasm] → NAD+ [peroxisome] | several | - | - | -
Sodium transport via diffusion (perioxisome) | Sodium [cytoplasm] → Sodium [peroxisome] | several | - | - | -
Sodium transport via diffusion (perioxisome) (reversible) | Sodium [peroxisome] → Sodium [cytoplasm] | several | - | - | -
Ammonia peroxisomal transport | Ammonium [cytoplasm] → Ammonium [peroxisome] | several | - | - | -
Ammonia peroxisomal transport (reversible) | Ammonium [peroxisome] → Ammonium [cytoplasm] | several | - | - | -
O2 transport glycosome | Oxygen [cytoplasm] → Oxygen [peroxisome] | several | - | - | -
O2 transport glycosome (reversible) | Oxygen [peroxisome] → Oxygen [cytoplasm] | several | - | - | -
Oxalate transport out of peroxisome | Oxalate [peroxisome] → Oxalate [cytoplasm] | several | - | - | -
Phosphate transporter, peroxisome | Orthophosphate [cytoplasm] → Orthophosphate [peroxisome] | several | - | - | -
Phosphate transporter, peroxisome (reversible) | Orthophosphate [peroxisome] → Orthophosphate [cytoplasm] | several | - | - | -
Diphosphate transporter, peroxisome | Diphosphate [cytoplasm] → Diphosphate [peroxisome] | several | - | - | -
Diphosphate transporter, peroxisome (reversible) | Diphosphate [peroxisome] → Diphosphate [cytoplasm] | several | - | - | -
Sarcosine transport (peroxisomal) | Sarcosine [cytoplasm] → Sarcosine [peroxisome] | several | - | - | -
Transport of stearidonylcoa into peroxisomes. | ATP [cytoplasm] + H2O [cytoplasm] + 7.65997 prot_P48410 [cytoplasm] + Stearidonoyl Coenzyme A [cytoplasm] → ADP [cytoplasm] + H+ [cytoplasm] + Orthophosphate [cytoplasm] + Stearidonoyl Coenzyme A [peroxisome] | several | - | Abcd1 | -
Urate export from peroxisome | Urate [peroxisome] → Urate [cytoplasm] | several | - | - | -
Xanthine diffusion in peroxisome | Xanthine [cytoplasm] → Xanthine [peroxisome] | several | - | - | -
Neurotransmitter:Sodium Symporter (NSS) TCDB:2.A.22.3.3 | 0.256888 prot_O35316 [cytoplasm] + Taurine [cytoplasm] → Taurine [peroxisome] | several | - | Slc6a6 | -
Postulated transport reaction | ATP [endoplasmic_reticulum] + 3Alpha,7Alpha-Dihydroxy-5Beta-Cholestanoyl Coenzyme A [endoplasmic_reticulum] + H2O [endoplasmic_reticulum] → ADP [endoplasmic_reticulum] + 3Alpha,7Alpha-Dihydroxy-5Beta-Cholestanoyl Coenzyme A [peroxisome] + H+ [endoplasmic_reticulum] + Orthophosphate [endoplasmic_reticulum] | several | - | - | -
HMR 1701 (reversible) | 3Alpha,7Alpha-Dihydroxy-5Beta-Cholestanoyl Coenzyme A [peroxisome] → 3Alpha,7Alpha-Dihydroxy-5Beta-Cholestanoyl Coenzyme A [cytoplasm] | several | - | - | -
HMR 1701 | 3Alpha,7Alpha-Dihydroxy-5Beta-Cholestanoyl Coenzyme A [cytoplasm] → 3Alpha,7Alpha-Dihydroxy-5Beta-Cholestanoyl Coenzyme A [peroxisome] | several | - | - | -
Postulated transport reaction | ATP [endoplasmic_reticulum] + (25R)-3Alpha,7Alpha,12Alpha-Trihydroxy-5Beta-Cholestan-26-Oyl Coenzyme A [endoplasmic_reticulum] + H2O [endoplasmic_reticulum] → ADP [endoplasmic_reticulum] + (25R)-3Alpha,7Alpha,12Alpha-Trihydroxy-5Beta-Cholestan-26-Oyl Coenzyme A [peroxisome] + H+ [endoplasmic_reticulum] + Orthophosphate [endoplasmic_reticulum] | several | - | - | -
7Alpha-Hydroxycholest-4-En-3-One 12Alpha-Hydroxylase (reversible) | (25R)-3Alpha,7Alpha,12Alpha-Trihydroxy-5Beta-Cholestan-26-Oyl Coenzyme A [peroxisome] + 2.2834 prot_O88962 [cytoplasm] → (25R)-3Alpha,7Alpha,12Alpha-Trihydroxy-5Beta-Cholestan-26-Oyl Coenzyme A [cytoplasm] | several | - | Cyp8b1 | -
7Alpha-Hydroxycholest-4-En-3-One 12Alpha-Hydroxylase | (25R)-3Alpha,7Alpha,12Alpha-Trihydroxy-5Beta-Cholestan-26-Oyl Coenzyme A [cytoplasm] + 2.2834 prot_O88962 [cytoplasm] → (25R)-3Alpha,7Alpha,12Alpha-Trihydroxy-5Beta-Cholestan-26-Oyl Coenzyme A [peroxisome] | several | - | Cyp8b1 | -
ATP-binding Cassette (ABC) TCDB:3.A.1.203.3 | Arachidonate [cytoplasm] + ATP [cytoplasm] + H2O [cytoplasm] + 3.43873 prot_P48410 [cytoplasm] → ADP [cytoplasm] + Arachidonate [peroxisome] + H+ [cytoplasm] + Orthophosphate [cytoplasm] | several | - | Abcd1 | -
ATP-binding Cassette (ABC) TCDB:3.A.1.203.3 | ATP [cytoplasm] + H2O [cytoplasm] + Linoleic Coenzyme A [cytoplasm] + 7.95362 prot_P48410 [cytoplasm] → ADP [cytoplasm] + H+ [cytoplasm] + Linoleic Coenzyme A [peroxisome] + Orthophosphate [cytoplasm] | several | - | Abcd1 | -
ATP-binding Cassette (ABC) TCDB:3.A.1.203.1 | ATP [cytoplasm] + 3Alpha,7Alpha-Dihydroxy-5Beta-Cholestanate [cytoplasm] + H2O [cytoplasm] + 278.054 prot_P55096 [cytoplasm] → ADP [cytoplasm] + 3Alpha,7Alpha-Dihydroxy-5Beta-Cholestanate [peroxisome] + H+ [cytoplasm] + Orthophosphate [cytoplasm] | several | - | Abcd3 | -
Lipid, flip-flop intracellular transport (reversible) | 3Alpha,7Alpha-Dihydroxy-5Beta-Cholestanate [peroxisome] → 3Alpha,7Alpha-Dihydroxy-5Beta-Cholestanate [mitochondrion] | several | - | - | -
Lipid, flip-flop intracellular transport | 3Alpha,7Alpha-Dihydroxy-5Beta-Cholestanate [mitochondrion] → 3Alpha,7Alpha-Dihydroxy-5Beta-Cholestanate [peroxisome] | several | - | - | -
Transport of 5-Amino-2-Oxopentanoic Acid, Peroxisome | 5-Amino-2-Oxopentanoic Acid [peroxisome] → 5-Amino-2-Oxopentanoic Acid [cytoplasm] | several | - | - | -
Transport of 5-Amino-2-Oxopentanoic Acid, Peroxisome (reversible) | 5-Amino-2-Oxopentanoic Acid [cytoplasm] → 5-Amino-2-Oxopentanoic Acid [peroxisome] | several | - | - | -
Transport of 5-Guanidino-2-Oxopentanoic Acid, Peroxisomal | 5-Guanidino-2-Oxopentanoic Acid [peroxisome] → 5-Guanidino-2-Oxopentanoic Acid [cytoplasm] | several | - | - | -
Transport of 5-Guanidino-2-Oxopentanoic Acid, Peroxisomal (reversible) | 5-Guanidino-2-Oxopentanoic Acid [cytoplasm] → 5-Guanidino-2-Oxopentanoic Acid [peroxisome] | several | - | - | -
Acetoacetate transport via diffusion, glyoxysome | Acetoacetate [cytoplasm] → Acetoacetate [peroxisome] | several | - | - | -
Acetoacetate transport via diffusion, glyoxysome (reversible) | Acetoacetate [peroxisome] → Acetoacetate [cytoplasm] | several | - | - | -
Acetaldehyde transport via diffusion, glyoxysome | Acetaldehyde [peroxisome] → Acetaldehyde [cytoplasm] | several | - | - | -
Acetaldehyde transport via diffusion, glyoxysome (reversible) | Acetaldehyde [cytoplasm] → Acetaldehyde [peroxisome] | several | - | - | -
Acetylcarnitine transport out of peroxisome | O-Acetylcarnitine [peroxisome] + 5.04003 prot_Q7TPW6 [cytoplasm] → O-Acetylcarnitine [cytoplasm] | several | - | Slc25a20 | -
Acetylcarnitine transport out of peroxisome (reversible) | O-Acetylcarnitine [cytoplasm] + 5.04003 prot_Q7TPW6 [cytoplasm] → O-Acetylcarnitine [peroxisome] | several | - | Slc25a20 | -
Carnitine acetylcarnitine carrier  peroxisomal | O-Acetylcarnitine [peroxisome] + L-Carnitine [cytoplasm] + 0.195369 prot_H7BX88 [cytoplasm] → O-Acetylcarnitine [cytoplasm] + L-Carnitine [peroxisome] | several | - | Crat | -
Esterification of Butyrylcoa to Butyrylcarnitine for Transport | Butanoyl Coenzyme A [peroxisome] + L-Carnitine [peroxisome] + 5.96708 prot_Q9QZZ3 [cytoplasm] → Butyryl Carnitine [peroxisome] + CoA [peroxisome] | several | - | Crot | -
Transport of Bytyrylcarnitine from Peroxisomes | Butyryl Carnitine [peroxisome] + 0.984743 prot_Q7TPW6 [cytoplasm] → Butyryl Carnitine [cytoplasm] | several | - | Slc25a20 | -
Transport of Bytyrylcarnitine from Peroxisomes (reversible) | Butyryl Carnitine [cytoplasm] + 0.984743 prot_Q7TPW6 [cytoplasm] → Butyryl Carnitine [peroxisome] | several | - | Slc25a20 | -
Esterification of Butyrylcoa to Butyrylcarnitine for Transport (reversible) | Butyryl Carnitine [peroxisome] + CoA [peroxisome] + 13.859 prot_Q9QZZ3 [cytoplasm] → Butanoyl Coenzyme A [peroxisome] + L-Carnitine [peroxisome] | several | - | Crot | -
Esterification of Of Hexanoylcoa for Transport into Cytosol | L-Carnitine [peroxisome] + Hexanoyl Coenzyme A (N-C6:0Coenzyme A) [peroxisome] + 9.24763 prot_Q9QZZ3 [cytoplasm] → Hexanoyl Carnitine [peroxisome] + CoA [peroxisome] | several | - | Crot | -
Esterification of Of Hexanoylcoa for Transport into Cytosol (reversible) | Hexanoyl Carnitine [peroxisome] + CoA [peroxisome] + 3.49174 prot_Q9QZZ3 [cytoplasm] → L-Carnitine [peroxisome] + Hexanoyl Coenzyme A (N-C6:0Coenzyme A) [peroxisome] | several | - | Crot | -
Carnitine transport into peroxsiome (reversible) | L-Carnitine [peroxisome] → L-Carnitine [cytoplasm] | several | - | - | -
Carnitine-propcarnitine carrier, peroxisomal | L-Carnitine [cytoplasm] + O-Propanoylcarnitine [peroxisome] → L-Carnitine [peroxisome] + O-Propanoylcarnitine [cytoplasm] | several | - | - | -
Facilitated diffusion (reversible) | L-Carnitine [peroxisome] + L-Palmitoylcarnitine [cytoplasm] → L-Carnitine [cytoplasm] + L-Palmitoylcarnitine [peroxisome] | several | - | - | -
Carnitine transport into peroxsiome | L-Carnitine [cytoplasm] → L-Carnitine [peroxisome] | several | - | - | -
Facilitated diffusion | Malonyl-Carnitin [cytoplasm] + L-Carnitine [peroxisome] → Malonyl-Carnitin [peroxisome] + L-Carnitine [cytoplasm] | several | - | - | -
COT Facilitated diffusion | Octanoyl Carnitine [peroxisome] + L-Carnitine [cytoplasm] + 9.24763 prot_Q9QZZ3 [cytoplasm] → Octanoyl Carnitine [cytoplasm] + L-Carnitine [peroxisome] | several | - | Crot | -
Facilitated diffusion | L-Carnitine [cytoplasm] + L-Palmitoylcarnitine [peroxisome] → L-Carnitine [peroxisome] + L-Palmitoylcarnitine [cytoplasm] | several | - | - | -
Facilitated diffusion | L-Carnitine [cytoplasm] + Linoleyl Carnitine [peroxisome] → L-Carnitine [peroxisome] + Linoleyl Carnitine [cytoplasm] | several | - | - | -
Facilitated diffusion | C20:4 Carnitine [endoplasmic_reticulum] + L-Carnitine [cytoplasm] → C20:4 Carnitine [cytoplasm] + L-Carnitine [endoplasmic_reticulum] | several | - | - | -
Facilitated diffusion (reversible) | C20:4 Carnitine [cytoplasm] + L-Carnitine [endoplasmic_reticulum] → C20:4 Carnitine [endoplasmic_reticulum] + L-Carnitine [cytoplasm] | several | - | - | -
Transport of Hexanoate, Peroxisome | Hexanoyl Coenzyme A (N-C6:0Coenzyme A) [peroxisome] → Hexanoyl Coenzyme A (N-C6:0Coenzyme A) [cytoplasm] | several | - | - | -
Transport of Hexanoate, Peroxisome (reversible) | Hexanoyl Coenzyme A (N-C6:0Coenzyme A) [cytoplasm] → Hexanoyl Coenzyme A (N-C6:0Coenzyme A) [peroxisome] | several | - | - | -
Transport of Hexanoylcarnitine into Cytosol | Hexanoyl Carnitine [peroxisome] + 3.90184 prot_Q7TPW6 [cytoplasm] → Hexanoyl Carnitine [cytoplasm] | several | - | Slc25a20 | -
Transport of Hexanoylcarnitine into Cytosol (reversible) | Hexanoyl Carnitine [cytoplasm] + 3.90184 prot_Q7TPW6 [cytoplasm] → Hexanoyl Carnitine [peroxisome] | several | - | Slc25a20 | -
Acetate transport  peroxisomal | Acetate [cytoplasm] → Acetate [peroxisome] | several | - | - | -
Acetate transport  peroxisomal (reversible) | Acetate [peroxisome] → Acetate [cytoplasm] | several | - | - | -
Fatty acid intracellular transport | Adrenoyl Coenzyme A [cytoplasm] → Adrenoyl Coenzyme A [peroxisome] | several | - | - | -
Fatty acid intracellular transport (reversible) | Adrenoyl Coenzyme A [peroxisome] → Adrenoyl Coenzyme A [cytoplasm] | several | - | - | -
Dicarboxylate/tricarboxylate carrier (akg:icit), mitochondrial | 2-Oxoglutarate [cytoplasm] + Isocitric Acid [mitochondrion] + 0.081888 prot_F6VVY4 [cytoplasm] → 2-Oxoglutarate [mitochondrion] + Isocitric Acid [cytoplasm] | several | - | Slc25a1 | -
Dicarboxylate/tricarboxylate carrier (akg:icit), mitochondrial (reversible) | 2-Oxoglutarate [mitochondrion] + Isocitric Acid [cytoplasm] + 0.081888 prot_F6VVY4 [cytoplasm] → 2-Oxoglutarate [cytoplasm] + Isocitric Acid [mitochondrion] | several | - | Slc25a1 | -
AKG transporter  peroxisome | 2-Oxoglutarate [cytoplasm] → 2-Oxoglutarate [peroxisome] | several | - | - | -
AKG transporter  peroxisome (reversible) | 2-Oxoglutarate [peroxisome] → 2-Oxoglutarate [cytoplasm] | several | - | - | -
Active transport | 2-Oxoglutarate [cytoplasm] + Isocitric Acid [peroxisome] → 2-Oxoglutarate [peroxisome] + Isocitric Acid [cytoplasm] | several | - | - | -
Active transport (reversible) | 2-Oxoglutarate [peroxisome] + Isocitric Acid [cytoplasm] → 2-Oxoglutarate [cytoplasm] + Isocitric Acid [peroxisome] | several | - | - | -
Isocitrate shuttle | Isocitric Acid [peroxisome] → Isocitric Acid [cytoplasm] | several | - | - | -
Isocitrate shuttle (reversible) | Isocitric Acid [cytoplasm] → Isocitric Acid [peroxisome] | several | - | - | -
Fatty acid intracellular transport | Arachidoyl Coenzyme A [cytoplasm] → Arachidoyl Coenzyme A [peroxisome] | several | - | - | -
Fatty acid intracellular transport (reversible) | Arachidoyl Coenzyme A [peroxisome] → Arachidoyl Coenzyme A [cytoplasm] | several | - | - | -
Fatty acid intracellular transport | Arachidonoyl Coenzyme A [cytoplasm] → Arachidonoyl Coenzyme A [peroxisome] | several | - | - | -
Fatty acid intracellular transport (reversible) | Arachidonoyl Coenzyme A [peroxisome] → Arachidonoyl Coenzyme A [cytoplasm] | several | - | - | -
ATP-binding Cassette (ABC) TCDB:3.A.1.203.3 | Arachidonoyl Coenzyme A [cytoplasm] + ATP [cytoplasm] + H2O [cytoplasm] + 7.28591 prot_P48410 [cytoplasm] → ADP [cytoplasm] + Arachidonoyl Coenzyme A [peroxisome] + H+ [cytoplasm] + Orthophosphate [cytoplasm] | several | - | Abcd1 | -
Transport of D-Arginine, Peroxisome | D-Arginine [cytoplasm] → D-Arginine [peroxisome] | several | - | - | -
Transport of D-Arginine, Peroxisome (reversible) | D-Arginine [peroxisome] → D-Arginine [cytoplasm] | several | - | - | -
D-aspartate transport, peroxisomal | D-Aspartate [peroxisome] → D-Aspartate [cytoplasm] | several | - | - | -
D-aspartate transport, peroxisomal (reversible) | D-Aspartate [cytoplasm] → D-Aspartate [peroxisome] | several | - | - | -
Transprot of Taurolithocholate, Peroxisomal | Taurolithocholate [cytoplasm] → Taurolithocholate [peroxisome] | several | - | - | -
Transprot of Taurolithocholate, Peroxisomal (reversible) | Taurolithocholate [peroxisome] → Taurolithocholate [cytoplasm] | several | - | - | -
Transport of Lithocholate, Intracellular | Lithocholate [peroxisome] → Lithocholate [cytoplasm] | several | - | - | -
Transport of Lithocholate, Intracellular (reversible) | Lithocholate [cytoplasm] → Lithocholate [peroxisome] | several | - | - | -
Fatty acid intracellular transport | Cervonyl Coenzyme A [cytoplasm] → Cervonyl Coenzyme A [peroxisome] | several | - | - | -
Fatty acid intracellular transport (reversible) | Cervonyl Coenzyme A [peroxisome] → Cervonyl Coenzyme A [cytoplasm] | several | - | - | -
Transport of dimethylnonanoylcarnitine from peroxisomes to cytosol | 4,8-Dimethylnonanoyl Carnitine [peroxisome] + 4.39659 prot_Q7TPW6 [cytoplasm] → 4,8-Dimethylnonanoyl Carnitine [cytoplasm] | several | - | Slc25a20 | -
Transport of dimethylnonanoylcarnitine from peroxisomes to cytosol (reversible) | 4,8-Dimethylnonanoyl Carnitine [cytoplasm] + 4.39659 prot_Q7TPW6 [cytoplasm] → 4,8-Dimethylnonanoyl Carnitine [peroxisome] | several | - | Slc25a20 | -
Carnitine transport peroxisome to mitochondria | 4,8-Dimethylnonanoyl Carnitine [peroxisome] → 4,8-Dimethylnonanoyl Carnitine [mitochondrion] | several | - | - | -
Carnitine transport peroxisome to mitochondria (reversible) | 4,8-Dimethylnonanoyl Carnitine [mitochondrion] → 4,8-Dimethylnonanoyl Carnitine [peroxisome] | several | - | - | -
Fatty acid intracellular transport | Docosa-7,10,13,16,19-All-Cis-Pentaenoyl Coenzyme A [cytoplasm] → Docosa-7,10,13,16,19-All-Cis-Pentaenoyl Coenzyme A [peroxisome] | several | - | - | -
Fatty acid intracellular transport (reversible) | Docosa-7,10,13,16,19-All-Cis-Pentaenoyl Coenzyme A [peroxisome] → Docosa-7,10,13,16,19-All-Cis-Pentaenoyl Coenzyme A [cytoplasm] | several | - | - | -
Fatty acid intracellular transport | (4Z,7Z,10Z,13Z,16Z)-Docosapentaenoyl Coenzyme A [cytoplasm] → (4Z,7Z,10Z,13Z,16Z)-Docosapentaenoyl Coenzyme A [peroxisome] | several | - | - | -
Fatty acid intracellular transport (reversible) | (4Z,7Z,10Z,13Z,16Z)-Docosapentaenoyl Coenzyme A [peroxisome] → (4Z,7Z,10Z,13Z,16Z)-Docosapentaenoyl Coenzyme A [cytoplasm] | several | - | - | -
Transport of docosapentenoylcoa into peroxisomes. | ATP [cytoplasm] + (4Z,7Z,10Z,13Z,16Z)-Docosapentaenoyl Coenzyme A [cytoplasm] + H2O [cytoplasm] + 0.0505302 prot_P48410 [cytoplasm] + 0.0159321 prot_Q3UYE0 [cytoplasm] → ADP [cytoplasm] + (4Z,7Z,10Z,13Z,16Z)-Docosapentaenoyl Coenzyme A [peroxisome] + H+ [cytoplasm] + Orthophosphate [cytoplasm] | several | - | Abcd1 and Abcd2 | -

Subsystem: Transport, peroxisomal